Pathway: Biosynthesis of amino acids - Alosa sapidissima (American shad)
KEGG pathway asad01230
Organism: Alosa sapidissima (American shad) (Eukaryotes > Animals > Fishes > other Teleostei)
The steps and any description are KEGG's general ones. This genome's genes are matched to them by orthology.
Class: Pathway map

## Glycolysis, core module involving three-carbon compounds (module M00002, complete in this genome)
1. Glycerone phosphate <=> D-Glyceraldehyde 3-phosphate. D-Glyceraldehyde 3-phosphate <=> Glycerone phosphate (R01015, EC 5.3.1.1). Catalysed by triosephosphate isomerase (TIM): tpi1a (121696165), tpi1b (121720159).
2. D-Glyceraldehyde 3-phosphate <=> 3-Phospho-D-glyceroyl phosphate. D-Glyceraldehyde 3-phosphate + Orthophosphate + NAD+ <=> 3-Phospho-D-glyceroyl phosphate + NADH + H+ (R01061, EC 1.2.1.12). Catalysed by glyceraldehyde 3-phosphate dehydrogenase (phosphorylating): 121695218, gapdh (121721319).
3. 3-Phospho-D-glyceroyl phosphate <=> 3-Phospho-D-glycerate. ATP + 3-Phospho-D-glycerate <=> ADP + 3-Phospho-D-glyceroyl phosphate (R01512, EC 2.7.2.3). Catalysed by phosphoglycerate kinase: pgk1 (121709471).
4. 3-Phospho-D-glycerate <=> 2-Phospho-D-glycerate. 2-Phospho-D-glycerate <=> 3-Phospho-D-glycerate (R01518, EC 5.4.2.11). Catalysed by 2,3-bisphosphoglycerate-dependent phosphoglycerate mutase: pgam2 (121680260), pgam1a (121685071), pgam1b (121718768).
5. 2-Phospho-D-glycerate <=> Phosphoenolpyruvate. 2-Phospho-D-glycerate <=> Phosphoenolpyruvate + H2O (R00658, EC 4.2.1.11). Catalysed by enolase 1/2/3: eno3 (121689970), eno2 (121696154), eno1b (121707317), 121708410, eno1a (121712841), 121720777; enolase 4: eno4 (121685133).
6. Phosphoenolpyruvate => Pyruvate. ATP + Pyruvate <=> ADP + Phosphoenolpyruvate (R00200, EC 2.7.1.40). Catalysed by pyruvate kinase: pkma (121681209), pklr (121720836), 121724443, 121724582.

## Urea cycle (module M00029, complete in this genome)
1. Ammonia => Carbamoyl phosphate. 2 ATP + Ammonia + CO2 + H2O <=> 2 ADP + Orthophosphate + Carbamoyl phosphate (R00149, EC 6.3.4.16). Catalysed by carbamoyl-phosphate synthase (ammonia): cps1 (121687233).
2. Carbamoyl phosphate + L-Ornithine => L-Citrulline. Carbamoyl phosphate + L-Ornithine <=> Orthophosphate + L-Citrulline (R01398, EC 2.1.3.3). Catalysed by ornithine carbamoyltransferase: otc (121690720).
3. L-Citrulline + L-Aspartate => N-(L-Arginino)succinate. ATP + L-Citrulline + L-Aspartate <=> AMP + Diphosphate + N-(L-Arginino)succinate (R01954, EC 6.3.4.5). Catalysed by argininosuccinate synthase: ass1 (121680368).
4. N-(L-Arginino)succinate => L-Arginine + Fumarate. N-(L-Arginino)succinate <=> Fumarate + L-Arginine (R01086, EC 4.3.2.1). Catalysed by argininosuccinate lyase: asl (121709687).
5. L-Arginine => L-Ornithine + Urea. L-Arginine + H2O <=> L-Ornithine + Urea (R00551, EC 3.5.3.1). Catalysed by arginase: arg2 (121692713), arg1 (121704884).

## Pentose phosphate pathway, non-oxidative phase, fructose-6P => ribose-5P (module M00007, complete in this genome)
1. D-Fructose 6-phosphate + D-Glyceraldehyde 3-phosphate <=> D-Erythrose 4-phosphate + D-Xylulose 5-phosphate (R01067, EC 2.2.1.1). Catalysed by transketolase: 121706792, 121712777, tktb (121713212).
2. D-Erythrose 4-phosphate + D-Fructose 6-phosphate <=> Sedoheptulose 7-phosphate + D-Glyceraldehyde 3-phosphate. Sedoheptulose 7-phosphate + D-Glyceraldehyde 3-phosphate <=> D-Erythrose 4-phosphate + D-Fructose 6-phosphate (R08575, EC 2.2.1.2). Catalysed by transaldolase: taldo1 (121681192).
3. Sedoheptulose 7-phosphate + D-Glyceraldehyde 3-phosphate <=> D-Ribose 5-phosphate + D-Xylulose 5-phosphate (R01641, EC 2.2.1.1). Catalysed by transketolase: 121706792, 121712777, tktb.
4. D-Xylulose 5-phosphate <=> D-Ribulose 5-phosphate. D-Ribulose 5-phosphate <=> D-Xylulose 5-phosphate (R01529, EC 5.1.3.1). Catalysed by ribulose-phosphate 3-epimerase: rpe (121694300).
5. D-Ribulose 5-phosphate <=> D-Ribose 5-phosphate. D-Ribose 5-phosphate <=> D-Ribulose 5-phosphate (R01056, EC 5.3.1.6). Catalysed by ribose 5-phosphate isomerase A: rpia (121693198).

## Citrate cycle, first carbon oxidation, oxaloacetate => 2-oxoglutarate (module M00010, complete in this genome)
1. Oxaloacetate + Acetyl-CoA => Citrate. Citrate + CoA <=> Acetyl-CoA + H2O + Oxaloacetate (R00351, EC 2.3.3.1). Catalysed by citrate synthase: 121705140, 121707416.
2. Citrate => Isocitrate. Citrate <=> cis-Aconitate + H2O (R01325, EC 4.2.1.3). Catalysed by aconitate hydratase: aco1 (121689810), aco2 (121700583), 121706308. Then: Isocitrate <=> cis-Aconitate + H2O (R01900, EC 4.2.1.3). Catalysed by aconitate hydratase: aco1, aco2, 121706308. Alternatively: Citrate <=> Isocitrate (R01324, EC 4.2.1.3). Catalysed by aconitate hydratase: aco1, aco2, 121706308.
3. Isocitrate => 2-Oxoglutarate. Isocitrate + NADP+ <=> Oxalosuccinate + NADPH + H+ (R01899, EC 1.1.1.42). Catalysed by isocitrate dehydrogenase: idh1 (121685633), idh2 (121724366). Then: Oxalosuccinate <=> 2-Oxoglutarate + CO2 (R00268, EC 1.1.1.42). Catalysed by isocitrate dehydrogenase: idh1, idh2. Alternatively: Isocitrate + NADP+ <=> 2-Oxoglutarate + CO2 + NADPH + H+ (R00267, EC 1.1.1.42). Catalysed by isocitrate dehydrogenase: idh1, idh2. Alternatively: Isocitrate + NAD+ <=> 2-Oxoglutarate + CO2 + NADH + H+ (R00709, EC 1.1.1.41). Catalysed by isocitrate dehydrogenase (NAD+): idh3b (121698613), 121713809, idh3g (121713812), idh3a (121723744).

## Serine biosynthesis, glycerate-3P => serine (module M00020, complete in this genome)
1. 3-Phospho-D-glycerate <=> 3-Phosphonooxypyruvate. 3-Phospho-D-glycerate + NAD+ <=> 3-Phosphonooxypyruvate + NADH + H+ (R01513, EC 1.1.1.95). Catalysed by D-3-phosphoglycerate dehydrogenase / 2-oxoglutarate reductase: phgdh (121696033).
2. 3-Phosphonooxypyruvate <=> O-Phospho-L-serine. O-Phospho-L-serine + 2-Oxoglutarate <=> 3-Phosphonooxypyruvate + L-Glutamate (R04173, EC 2.6.1.52). Catalysed by phosphoserine aminotransferase: psat1 (121715264).
3. O-Phospho-L-serine => L-Serine. O-Phospho-L-serine + H2O <=> L-Serine + Orthophosphate (R00582, EC 3.1.3.3). Catalysed by phosphoserine phosphatase: psph (121683694).

## Proline biosynthesis, glutamate => proline (module M00015, complete in this genome)
1. L-Glutamate => L-Glutamyl 5-phosphate. ATP + L-Glutamate <=> ADP + L-Glutamyl 5-phosphate (R00239, EC 2.7.2.11). Catalysed by delta-1-pyrroline-5-carboxylate synthetase: aldh18a1 (121697028).
2. L-Glutamyl 5-phosphate => L-Glutamate 5-semialdehyde. L-Glutamate 5-semialdehyde + Orthophosphate + NADP+ <=> L-Glutamyl 5-phosphate + NADPH + H+ (R03313, EC 1.2.1.41). Catalysed by delta-1-pyrroline-5-carboxylate synthetase: aldh18a1.
3. L-Glutamate 5-semialdehyde => (S)-1-Pyrroline-5-carboxylate. L-Glutamate 5-semialdehyde <=> (S)-1-Pyrroline-5-carboxylate + H2O (R03314). Non-enzymatic.
4. (S)-1-Pyrroline-5-carboxylate => L-Proline. L-Proline + NADP+ <=> (S)-1-Pyrroline-5-carboxylate + NADPH + H+ (R01251, EC 1.5.1.2). Catalysed by pyrroline-5-carboxylate reductase: pycr1a (121705055).

## Cysteine biosynthesis, homocysteine + serine => cysteine (module M00338, complete in this genome)
1. L-Serine + L-Homocysteine => L-Cystathionine. L-Serine + L-Homocysteine <=> L-Cystathionine + H2O (R01290, EC 4.2.1.22). Catalysed by cystathionine beta-synthase: 121696249, cbsa (121698294).
2. L-Cystathionine => L-Cysteine. L-Cystathionine + H2O <=> L-Cysteine + Ammonia + 2-Oxobutanoate (R01001, EC 4.4.1.1). Catalysed by cystathionine gamma-lyase: 121678245.

## Further reactions
3-Methyl-2-oxobutanoic acid <=> L-Valine. L-Valine + 2-Oxoglutarate <=> 3-Methyl-2-oxobutanoic acid + L-Glutamate (R01214, EC 2.6.1.42). Catalysed by branched-chain amino acid aminotransferase: bcat1 (121697775), bcat2 (121706107).
(S)-3-Methyl-2-oxopentanoic acid <=> L-Isoleucine. L-Isoleucine + 2-Oxoglutarate <=> (S)-3-Methyl-2-oxopentanoic acid + L-Glutamate (R02199, EC 2.6.1.42). Catalysed by branched-chain amino acid aminotransferase: bcat1, bcat2.
L-Homocysteine => L-Methionine. 5-Methyltetrahydrofolate + L-Homocysteine <=> Tetrahydrofolate + L-Methionine (R00946, EC 2.1.1.13). Catalysed by 5-methyltetrahydrofolate--homocysteine methyltransferase: mtr (121699987).
L-Glutamate => N-Acetyl-L-glutamate. Acetyl-CoA + L-Glutamate <=> CoA + N-Acetyl-L-glutamate (R00259, EC 2.3.1.1). Catalysed by N-acetylglutamate synthase: nags (121706264).
L-Threonine => 2-Oxobutanoate. L-Threonine <=> 2-Oxobutanoate + Ammonia (R00996, EC 4.3.1.19). Catalysed by threonine dehydratase: 121685480; L-serine/L-threonine ammonia-lyase: 121690463, sdsl (121693196).
L-Methionine => S-Adenosyl-L-methionine. Orthophosphate + Diphosphate + S-Adenosyl-L-methionine <=> ATP + L-Methionine + H2O (R00177, EC 2.5.1.6). Catalysed by S-adenosylmethionine synthetase: mat2al (121679996), mat1a (121685875), mat2aa (121690403), 121699876, mat2b (121710104), mat2ab (121715262).
N-Acetylornithine => L-Ornithine. N-Acetylornithine + H2O <=> Acetate + L-Ornithine (R00669, EC 3.5.1.14). Catalysed by aminoacylase: 121706506.
D-Fructose 6-phosphate <=> D-Fructose 1,6-bisphosphate. ATP + D-Fructose 6-phosphate <=> ADP + D-Fructose 1,6-bisphosphate (R00756, EC 2.7.1.11). Catalysed by 6-phosphofructokinase 1: pfkpa (121688154), 121692948, pfklb (121698073), pfkla (121703994), pfkma (121713375).
D-Fructose 1,6-bisphosphate <=> D-Glyceraldehyde 3-phosphate. D-Fructose 1,6-bisphosphate <=> Glycerone phosphate + D-Glyceraldehyde 3-phosphate (R01068, EC 4.1.2.13). Catalysed by fructose-bisphosphate aldolase, class I: aldoca (121684620), aldob (121695041), aldoaa (121699560), aldoab (121705528).
Phenylpyruvate => L-Phenylalanine. L-Phenylalanine + 2-Oxoglutarate <=> Phenylpyruvate + L-Glutamate (R00694, EC 2.6.1.1). Catalysed by aspartate aminotransferase, cytoplasmic: got1 (121685647), got1l1 (121716028); aspartate aminotransferase, mitochondrial: got2b (121694138), got2a (121724290).
3-(4-Hydroxyphenyl)pyruvate => L-Tyrosine. L-Tyrosine + 2-Oxoglutarate <=> 3-(4-Hydroxyphenyl)pyruvate + L-Glutamate (R00734, EC 2.6.1.1). Catalysed by aspartate aminotransferase, cytoplasmic: got1, got1l1; aspartate aminotransferase, mitochondrial: got2b, got2a.
D-Ribose 5-phosphate => 5-Phospho-alpha-D-ribose 1-diphosphate. ATP + D-Ribose 5-phosphate <=> AMP + 5-Phospho-alpha-D-ribose 1-diphosphate (R01049, EC 2.7.6.1). Catalysed by ribose-phosphate pyrophosphokinase: 121694819, 121697229, prps1a (121708791).
Pyruvate => Oxaloacetate. ATP + Pyruvate + HCO3- <=> ADP + Orthophosphate + Oxaloacetate (R00344, EC 6.4.1.1). Catalysed by pyruvate carboxylase: pcxb (121690207).
L-Aspartate <=> Oxaloacetate. L-Aspartate + 2-Oxoglutarate <=> Oxaloacetate + L-Glutamate (R00355, EC 2.6.1.1). Catalysed by aspartate aminotransferase, cytoplasmic: got1, got1l1; aspartate aminotransferase, mitochondrial: got2b, got2a.
L-Aspartate => L-Asparagine. ATP + L-Aspartate + L-Glutamine + H2O <=> AMP + Diphosphate + L-Asparagine + L-Glutamate (R00578, EC 6.3.5.4). Catalysed by asparagine synthase (glutamine-hydrolysing): asns (121695696).
L-Glutamate => L-Glutamine. ATP + L-Glutamate + Ammonia <=> ADP + Orthophosphate + L-Glutamine (R00253, EC 6.3.1.2). Catalysed by glutamine synthetase: 121680634, glulb (121724917).
L-Threonine <=> Glycine. L-Threonine <=> Glycine + Acetaldehyde (R00751, EC 4.1.2.48). Catalysed by threonine aldolase: tha1 (121700596).
Glycine <=> L-Serine. 5,10-Methylenetetrahydrofolate + Glycine + H2O <=> Tetrahydrofolate + L-Serine (R00945, EC 2.1.2.1). Catalysed by glycine hydroxymethyltransferase: shmt1 (121704614), shmt2 (121706822).
L-Serine => Pyruvate. L-Serine <=> Pyruvate + Ammonia (R00220, EC 4.3.1.17, 4.3.1.19). Catalysed by threonine dehydratase: 121685480; L-serine/L-threonine ammonia-lyase: 121690463, sdsl.
2-Oxoglutarate <=> L-Glutamate. L-Alanine + 2-Oxoglutarate <=> Pyruvate + L-Glutamate (R00258, EC 2.6.1.2). Catalysed by alanine transaminase: gpt (121678470), gpt2 (121681146), si:ch211-217a12.1 (121688486), 121713701, 121724814.
(S)-1-Pyrroline-5-carboxylate => L-Proline. L-Proline + NAD+ <=> (S)-1-Pyrroline-5-carboxylate + NADH + H+ (R01248, EC 1.5.1.2). Catalysed by pyrroline-5-carboxylate reductase: pycr1a.
L-Phenylalanine => L-Tyrosine. Tetrahydrobiopterin + L-Phenylalanine + Oxygen <=> Dihydrobiopterin + L-Tyrosine + H2O (R01795, EC 1.14.16.1). Catalysed by phenylalanine-4-hydroxylase: pah (121697521).
L-Leucine <=> 4-Methyl-2-oxopentanoate. L-Leucine + 2-Oxoglutarate <=> 4-Methyl-2-oxopentanoate + L-Glutamate (R01090, EC 2.6.1.42). Catalysed by branched-chain amino acid aminotransferase: bcat1, bcat2.

## Modules complete in this genome
Serine biosynthesis, glycerate-3P => serine (M00020)
Urea cycle (M00029)
Cysteine biosynthesis, homocysteine + serine => cysteine (M00338)
Citrate cycle, first carbon oxidation, oxaloacetate => 2-oxoglutarate (M00010)
Glycolysis, core module involving three-carbon compounds (M00002)
PRPP biosynthesis, ribose-5P => PRPP (M00005)
Pentose phosphate pathway, non-oxidative phase, fructose-6P => ribose-5P (M00007)
Proline biosynthesis, glutamate => proline (M00015)
Arginine biosynthesis, ornithine => arginine (M00844)
